# Cardiolipin Biosynthesis CL(i-14:0/i-15:0/a-21:0/i-15:0)[rac] (PW538714)

Organism: Mus musculus
Category: Metabolic
Propagated by homology from PW450052

## Summary
Cardiolipin (CL) is an important component of the inner mitochondrial membrane where it constitutes about 20% of the total lipid composition. It is essential for the optimal function of numerous enzymes that are involved in mitochondrial energy metabolism (Wikipedia). Cardiolipin biosynthesis occurs mainly in the mitochondria, but there also exists an alternative synthesis route for CDP-diacylglycerol that takes place in the endoplasmic reticulum. This second route may supplement this pathway. All membrane-localized enzymes are coloured dark green in the image. First, dihydroxyacetone phosphate (or glycerone phosphate) from glycolysis is used by the cytosolic enzyme glycerol-3-phosphate dehydrogenase [NAD(+)] to synthesize sn-glycerol 3-phosphate. Second, the mitochondrial outer membrane enzyme glycerol-3-phosphate acyltransferase esterifies an acyl-group to the sn-1 position of sn-glycerol 3-phosphate to form 1-acyl-sn-glycerol 3-phosphate (lysophosphatidic acid or LPA). Third, the enzyme 1-acyl-sn-glycerol-3-phosphate acyltransferase converts LPA into phosphatidic acid (PA or 1,2-diacyl-sn-glycerol 3-phosphate) by esterifying an acyl-group to the sn-2 position of the glycerol backbone. PA is then transferred to the inner mitochondrial membrane to continue cardiolipin synthesis. Fourth, magnesium-dependent phosphatidate cytidylyltransferase catalyzes the conversion of PA into CDP-diacylglycerol. Fifth, CDP-diacylglycerol--glycerol-3-phosphate 3-phosphatidyltransferase synthesizes phosphatidylglycerophosphate (PGP). Sixth, phosphatidylglycerophosphatase and protein-tyrosine phosphatase dephosphorylates PGP to form phosphatidylglycerol (PG). Last, cardiolipin synthase catalyzes the synthesis of cardiolipin by transferring a phosphatidyl group from a second CDP-diacylglycerol to PG. It requires a divalent metal cation cofactor.

## Proteins
Glycerol-3-phosphate dehydrogenase [NAD(+)], cytoplasmic (Gpd1, P13707); Glycerol-3-phosphate dehydrogenase [NAD(+)], cytoplasmic (Gpd1, Q5DTS5); 1-Acyl-sn-glycerol-3-phosphate acyltransferase epsilon (Agpat5, Q9D1E8); 1-acyl-sn-glycerol-3-phosphate acyltransferase epsilon (Agpat5, Q8CGN6); Phosphatidate cytidylyltransferase 2 (Cds2, Q99L43); Phosphatidate cytidylyltransferase 2 (Cds2, Q6NSU1); CDP-diacylglycerol--glycerol-3-phosphate 3-phosphatidyltransferase, mitochondrial (Pgs1, Q8BHF7); CDP-diacylglycerol--glycerol-3-phosphate 3-phosphatidyltransferase, mitochondrial (Pgs1, Q8R4R7); Phosphatidylglycerophosphatase and protein-tyrosine phosphatase 1 (Ptpmt1, Q66GT5); Phosphatidylglycerophosphatase and protein-tyrosine phosphatase 1 (Ptpmt1, Q9D622); Glycerol-3-phosphate acyltransferase; Cardiolipin synthase

## Genes in the diagram
Gpam, Crls1

## Metabolites
CDP-DG(a-21:0/i-15:0); CDP-DG(i-14:0/i-15:0); Coenzyme A; Cytidine monophosphate; Cytidine triphosphate; Dihydroxyacetone phosphate; Glycerol 3-phosphate; Hydrogen Ion; Isopentadecanoyl-CoA; Isotetradecanoyl-CoA; LysoPA(i-14:0/0:0); NAD; NADH; PA(i-14:0/i-15:0); PG(16:0/16:0); PGP(i-14:0/i-15:0); Phosphate; Pyrophosphate; Water

## Reactions among these elements
1. Dihydroxyacetone phosphate + NADH => Glycerol 3-phosphate + NAD; catalyst: Glycerol-3-phosphate dehydrogenase [NAD(+)], cytoplasmic (Gpd1)
2. Isotetradecanoyl-CoA + Glycerol 3-phosphate => Coenzyme A + LysoPA(i-14:0/0:0); catalyst: Glycerol-3-phosphate acyltransferase
3. LysoPA(i-14:0/0:0) + Isopentadecanoyl-CoA => PA(i-14:0/i-15:0) + Coenzyme A; catalyst: 1-Acyl-sn-glycerol-3-phosphate acyltransferase epsilon
4. Cytidine triphosphate + PA(i-14:0/i-15:0) => Pyrophosphate + CDP-DG(i-14:0/i-15:0); catalyst: Phosphatidate cytidylyltransferase 2
5. CDP-DG(i-14:0/i-15:0) + Glycerol 3-phosphate => PGP(i-14:0/i-15:0) + Cytidine monophosphate; catalyst: CDP-diacylglycerol--glycerol-3-phosphate 3-phosphatidyltransferase, mitochondrial